# Tryptophan metabolism - Polaromonas sp. Pch-P
KEGG pathway poo00380
Organism: Polaromonas sp. Pch-P (Prokaryotes > Bacteria > Betaproteobacteria > Polaromonas)
Projected from a reference pathway through KEGG orthologs, so not all of it need apply to this organism.
Class: Metabolism > Amino acid metabolism

Tryptophan metabolism, tryptophan => kynurenine => 2-aminomuconate (module M00038, partly present)
(1) L-Tryptophan => L-Formylkynurenine. L-Tryptophan + Oxygen <=> L-Formylkynurenine (R00678, EC 1.13.11.11). Catalysed by tryptophan 2,3-dioxygenase: kynA (F7R28_18080).
(2) L-Formylkynurenine => L-Kynurenine. L-Formylkynurenine + H2O <=> Formate + L-Kynurenine (R01959, EC 3.5.1.9). Catalysed by arylformamidase: kynB (F7R28_18070).
(3) L-Kynurenine => 3-Hydroxy-L-kynurenine. Reaction R01960. No gene is listed for this step.
(4) 3-Hydroxy-L-kynurenine => 3-Hydroxyanthranilate. 3-Hydroxy-L-kynurenine + H2O <=> 3-Hydroxyanthranilate + L-Alanine (R02668, EC 3.7.1.3). Catalysed by kynureninase: kynU (F7R28_18075).
(5) 3-Hydroxyanthranilate => 2-Amino-3-carboxymuconate semialdehyde. 3-Hydroxyanthranilate + Oxygen <=> 2-Amino-3-carboxymuconate semialdehyde (R02665, EC 1.13.11.6). Catalysed by 3-hydroxyanthranilate 3,4-dioxygenase: F7R28_08080.
(6) 2-Amino-3-carboxymuconate semialdehyde => 2-Aminomuconate semialdehyde. Reaction R04323. No gene is listed for this step.
(7) 2-Aminomuconate semialdehyde => 2-Aminomuconate. Reaction R03889. No gene is listed for this step.

Further reactions
- 3-Hydroxyanthranilate => Cinnavalininate. 2 3-Hydroxyanthranilate + 4 Oxygen <=> Cinnavalininate + 2 Superoxide + 2 Hydrogen peroxide + 2 H+ (R02670, EC 1.11.1.6). Catalysed by catalase: F7R28_07815, F7R28_10090, F7R28_14080.
- Indole-3-acetaldehyde => Indole-3-acetate. Indole-3-acetaldehyde + NAD+ + H2O <=> Indole-3-acetate + NADH + H+ (R02678, EC 1.2.1.3). Catalysed by aldehyde dehydrogenase (NAD+): F7R28_14095, F7R28_14905.
- (Indol-3-yl)acetamide => Indole-3-acetate. (Indol-3-yl)acetamide + H2O <=> Indole-3-acetate + Ammonia (R03096, EC 3.5.1.4). Catalysed by amidase: F7R28_08300.
- L-Formylkynurenine => Formylanthranilate. L-Formylkynurenine + H2O <=> Formylanthranilate + L-Alanine (R03936, EC 3.7.1.3). Catalysed by kynureninase: kynU.
- Formylanthranilate => Anthranilate. Formylanthranilate + H2O <=> Formate + Anthranilate (R00988, EC 3.5.1.9). Catalysed by arylformamidase: kynB.
- L-Kynurenine => Anthranilate. L-Kynurenine + H2O <=> Anthranilate + L-Alanine (R00987, EC 3.7.1.3). Catalysed by kynureninase: kynU.
- 2-Oxoadipate => Glutaryl-CoA. 2-Oxoadipate + CoA + NAD+ <=> Glutaryl-CoA + CO2 + NADH + H+ (R01933, EC 1.2.1.-). Catalysed by dihydrolipoyl dehydrogenase: lpdA (F7R28_12130), lpdA (F7R28_12460); 2-oxoglutarate dehydrogenase E2 component (dihydrolipoamide succinyltransferase): odhB (F7R28_12455).
- Glutaryl-CoA => Crotonoyl-CoA. Glutaryl-CoA + Electron-transferring flavoprotein <=> Crotonoyl-CoA + Reduced electron-transferring flavoprotein + CO2 (R02488, EC 1.3.8.6). Catalysed by glutaryl-CoA dehydrogenase: F7R28_08755.
- Crotonoyl-CoA => (S)-3-Hydroxybutanoyl-CoA. (S)-3-Hydroxybutanoyl-CoA <=> Crotonoyl-CoA + H2O (R03026, EC 4.2.1.17). Catalysed by enoyl-CoA hydratase: F7R28_06765; 3-hydroxyacyl-CoA dehydrogenase / enoyl-CoA hydratase / 3-hydroxybutyryl-CoA epimerase: F7R28_12675.
- (S)-3-Hydroxybutanoyl-CoA => Acetoacetyl-CoA. (S)-3-Hydroxybutanoyl-CoA + NAD+ <=> Acetoacetyl-CoA + NADH + H+ (R01975, EC 1.1.1.35). Catalysed by 3-hydroxyacyl-CoA dehydrogenase / enoyl-CoA hydratase / 3-hydroxybutyryl-CoA epimerase: F7R28_12675.
- Acetoacetyl-CoA => Acetyl-CoA. 2 Acetyl-CoA <=> CoA + Acetoacetyl-CoA (R00238, EC 2.3.1.9). Catalysed by acetyl-CoA C-acetyltransferase: F7R28_00185, F7R28_11065, F7R28_12680.
- 5-Hydroxy-N-formylkynurenine => 5-Hydroxykynurenine. 5-Hydroxy-N-formylkynurenine + H2O <=> 5-Hydroxykynurenine + Formate (R04911, EC 3.5.1.9). Catalysed by arylformamidase: kynB.
- 5-Hydroxyindoleacetaldehyde => 5-Hydroxyindoleacetate. 5-Hydroxyindoleacetaldehyde + NAD+ + H2O <=> 5-Hydroxyindoleacetate + H+ + NADH (R04903, EC 1.2.1.3). Catalysed by aldehyde dehydrogenase (NAD+): F7R28_14095, F7R28_14905.
